Roseibacterium-elongatum (paromita98/RECONSTRUCTION-OF-GENOME-SCALE-METABOLIC-MODEL): L-methionine degradation II
Organism: Roseicyclus elongatus
4 reactions and 4 genes.

1. L-methionine methanethiol-lyase (deaminating;2-oxobutanoate-forming), EC 4.4.1.11
   H2O + L-Methionine => NH3 + MTTL + 2-Oxobutyrate  (cytosol)
   Genes: NZ_CP004372_1_2791937_2793049 or NZ_CP004372_1_3194939_3193785 or NZ_CP004372_1_3250881_3252128

2. Selenomethionine methanethiol-lyase (deaminating), EC 4.4.1.1, 4.2.1.15
   H2O + Selenomethionine <=> NH3 + 2-Oxobutyrate + Methaneselenol  (cytosol)
   Genes: NZ_CP004372_1_2791937_2793049 or NZ_CP004372_1_3194951_3193794

3. L-methionine methanethiol-lyase, EC 4.4.1.11
   L-Methionine <=> MTTL + 2-Aminobut-2-enoate  (cytosol)
   Genes: NZ_CP004372_1_2791937_2793049 or NZ_CP004372_1_3194939_3193785 or NZ_CP004372_1_3250881_3252128

4. 2-Aminobut-2-enoate aminohydrolase (spontaneous), EC 4.4.1.1, 4.2.1.15
   H2O + 2-Aminobut-2-enoate => NH3 + 2-Oxobutyrate  (cytosol)
   Genes: NZ_CP004372_1_2791937_2793049 or NZ_CP004372_1_3194951_3193794

Genes: NZ_CP004372_1_2791937_2793049, NZ_CP004372_1_3194939_3193785, NZ_CP004372_1_3250881_3252128, NZ_CP004372_1_3194951_3193794